Cardiolipin Biosynthesis CL(i-15:0/17:0/18:2(9Z,11Z)/i-22:0) (SMP0237641)

Organism: Homo sapiens
Category: Metabolite Pathway / Metabolic

Description:
Cardiolipin (CL) is an important component of the inner mitochondrial membrane where it constitutes about 20% of the total lipid composition. It is essential for the optimal function of numerous enzymes that are involved in mitochondrial energy metabolism (Wikipedia). Cardiolipin biosynthesis occurs mainly in the mitochondria, but there also exists an alternative synthesis route for CDP-diacylglycerol that takes place in the endoplasmic reticulum. This second route may supplement this pathway. All membrane-localized enzymes are coloured dark green in the image. First, dihydroxyacetone phosphate (or glycerone phosphate) from glycolysis is used by the cytosolic enzyme glycerol-3-phosphate dehydrogenase [NAD(+)] to synthesize sn-glycerol 3-phosphate. Second, the mitochondrial outer membrane enzyme glycerol-3-phosphate acyltransferase esterifies an acyl-group to the sn-1 position of sn-glycerol 3-phosphate to form 1-acyl-sn-glycerol 3-phosphate (lysophosphatidic acid or LPA). Third, the enzyme 1-acyl-sn-glycerol-3-phosphate acyltransferase converts LPA into phosphatidic acid (PA or 1,2-diacyl-sn-glycerol 3-phosphate) by esterifying an acyl-group to the sn-2 position of the glycerol backbone. PA is then transferred to the inner mitochondrial membrane to continue cardiolipin synthesis. Fourth, magnesium-dependent phosphatidate cytidylyltransferase catalyzes the conversion of PA into CDP-diacylglycerol. Fifth, CDP-diacylglycerol--glycerol-3-phosphate 3-phosphatidyltransferase synthesizes phosphatidylglycerophosphate (PGP). Sixth, phosphatidylglycerophosphatase and protein-tyrosine phosphatase dephosphorylates PGP to form phosphatidylglycerol (PG). Last, cardiolipin synthase catalyzes the synthesis of cardiolipin by transferring a phosphatidyl group from a second CDP-diacylglycerol to PG. It requires a divalent metal cation cofactor.

Proteins:
Glycerol-3-phosphate dehydrogenase [NAD(+)], cytoplasmic (GPD1, P21695); 1-Acyl-sn-glycerol-3-phosphate acyltransferase epsilon (AGPAT5, Q9NUQ2); Phosphatidate cytidylyltransferase 2 (CDS2, O95674); CDP-diacylglycerol--glycerol-3-phosphate 3-phosphatidyltransferase, mitochondrial (PGS1, Q32NB8); Phosphatidylglycerophosphatase and protein-tyrosine phosphatase 1 (PTPMT1, Q8WUK0); Cardiolipin synthase (CRLS1, Q9UJA2); Glycerol-3-phosphate acyltransferase

Genes in the diagram:
GPAM

Metabolites:
CDP-DG(18:2(9Z,11Z)/i-22:0); Coenzyme A; Cytidine monophosphate; Cytidine triphosphate; Dihydroxyacetone phosphate; Glycerol 3-phosphate; Heptadecanoyl-CoA; Hydrogen Ion; Isopentadecanoyl-CoA; LysoPA(i-15:0/0:0); NAD; NADH; PG(16:0/16:0); Phosphate; Pyrophosphate; Water

Reactions among these elements:
1. Dihydroxyacetone phosphate + NADH => Glycerol 3-phosphate + NAD; catalyst: Glycerol-3-phosphate dehydrogenase [NAD(+)], cytoplasmic (GPD1)
2. Isopentadecanoyl-CoA + Glycerol 3-phosphate => Coenzyme A + LysoPA(i-15:0/0:0); catalyst: Glycerol-3-phosphate acyltransferase

References:
PMID 16678169, PMID 21173190, PMID 22409430, PMID 18238778, PMID 16460752, PMID 24549054, PMID 7772607, PMID 14702039, PMID 17974005